Cardiolipin Biosynthesis CL(i-12:0/17:0/i-18:0/25:0) (SMP0224780)

Organism: Homo sapiens
Category: Metabolite Pathway / Metabolic

Summary
Cardiolipin (CL) is an important component of the inner mitochondrial membrane where it constitutes about 20% of the total lipid composition. It is essential for the optimal function of numerous enzymes that are involved in mitochondrial energy metabolism (Wikipedia). Cardiolipin biosynthesis occurs mainly in the mitochondria, but there also exists an alternative synthesis route for CDP-diacylglycerol that takes place in the endoplasmic reticulum. This second route may supplement this pathway. All membrane-localized enzymes are coloured dark green in the image. First, dihydroxyacetone phosphate (or glycerone phosphate) from glycolysis is used by the cytosolic enzyme glycerol-3-phosphate dehydrogenase [NAD(+)] to synthesize sn-glycerol 3-phosphate. Second, the mitochondrial outer membrane enzyme glycerol-3-phosphate acyltransferase esterifies an acyl-group to the sn-1 position of sn-glycerol 3-phosphate to form 1-acyl-sn-glycerol 3-phosphate (lysophosphatidic acid or LPA). Third, the enzyme 1-acyl-sn-glycerol-3-phosphate acyltransferase converts LPA into phosphatidic acid (PA or 1,2-diacyl-sn-glycerol 3-phosphate) by esterifying an acyl-group to the sn-2 position of the glycerol backbone. PA is then transferred to the inner mitochondrial membrane to continue cardiolipin synthesis. Fourth, magnesium-dependent phosphatidate cytidylyltransferase catalyzes the conversion of PA into CDP-diacylglycerol. Fifth, CDP-diacylglycerol--glycerol-3-phosphate 3-phosphatidyltransferase synthesizes phosphatidylglycerophosphate (PGP). Sixth, phosphatidylglycerophosphatase and protein-tyrosine phosphatase dephosphorylates PGP to form phosphatidylglycerol (PG). Last, cardiolipin synthase catalyzes the synthesis of cardiolipin by transferring a phosphatidyl group from a second CDP-diacylglycerol to PG. It requires a divalent metal cation cofactor.

References
PMID 16678169, PMID 21173190, PMID 22409430, PMID 16460752, PMID 24549054, PMID 7772607, PMID 14702039, PMID 17974005